Path2Models BMID000000141843: Fatty acid biosynthesis
Organism: Clostridium botulinum (strain Loch Maree / Type A3)
44 reactions and 13 genes.
The model assigns no subsystems; reactions are grouped by the KEGG pathway of their KEGG reaction, so a group may be only a fragment of its pathway. Arrows are two-way because the pipeline did not curate directions.

1. Hexadecanoyl-[acyl-carrier protein]:malonyl-CoA C-acyltransferase(decarboxylating, oxoacyl- and enoyl-reducing) (MNXR1835_i), EC 1.3.1.9, 2.3.1.86
   H(+) + NADH(2-) + trans-Hexadec-2-enoyl-[acp] <=> NAD(+) + palmitoyl-[acyl-carrier protein]  (intracellular)
   Genes: CLK_3075
   KEGG R04969

2. R07762 (MNXR36453_i), EC 2.3.1.179, 2.3.1.199, 2.3.1.41
   CO(2) + 3-Oxostearoyl-[acp] + holo-[acyl-carrier protein] <=> carboxyacetyl-[acyl-carrier protein] + palmitoyl-[acyl-carrier protein]  (intracellular)
   Genes: CLK_3072
   KEGG R07762

3. Hexadecanoyl-[acyl-carrier protein:malonyl-CoA C-acyltransferase(decarboxylating, oxoacyl- and enoyl-reducing and thioester-hydrolysing) (MNXR1836_i), EC 1.3.1.10, 2.3.1.85
   H(+) + trans-Hexadec-2-enoyl-[acp] + NADPH <=> NADP(+) + palmitoyl-[acyl-carrier protein]  (intracellular)
   Genes: CLK_3075
   KEGG R04970

4. R07763 (MNXR192_i), EC 1.1.1.100
   H(+) + 3-Oxostearoyl-[acp] + NADPH <=> 3-Hydroxyoctadecanoyl-[acp] + NADP(+)  (intracellular)
   Genes: CLK_3073 or CLK_3713
   KEGG R07763

5. R07764 (MNXR148_i), EC 4.2.1.134
   H2O + (2E)-Octadecenoyl-[acp] <=> 3-Hydroxyoctadecanoyl-[acp]  (intracellular)
   Genes: CLK_3070
   KEGG R07764

6. (3R)-3-Hydroxypalmitoyl-[acyl-carrier-protein]:NADP+ oxidoreductase (MNXR190_i), EC 1.1.1.100, 2.3.1.85, 2.3.1.86
   H(+) + 3-oxopalmitoyl-[acyl-carrier protein] + NADPH <=> (3R)-3-Hydroxypalmitoyl-[acyl-carrier protein] + NADP(+)  (intracellular)
   Genes: CLK_3073 or CLK_3713
   KEGG R04543

7. (3R)-3-Hydroxypalmitoyl-[acyl-carrier-protein] hydro-lyase (MNXR146_i), EC 2.3.1.85, 2.3.1.86, 4.2.1.59, 4.2.1.61
   H2O + trans-Hexadec-2-enoyl-[acp] <=> (3R)-3-Hydroxypalmitoyl-[acyl-carrier protein]  (intracellular)
   Genes: CLK_3070
   KEGG R04544

8. (3R)-3-Hydroxytetradecanoyl-[acyl-carrier-protein]:NADP+ oxidoreductase (MNXR188_i), EC 1.1.1.100, 2.3.1.85, 2.3.1.86
   H(+) + 3-Oxotetradecanoyl-[acp] + NADPH <=> (3R)-3-Hydroxytetradecanoyl-[acyl-carrier protein] + NADP(+)  (intracellular)
   Genes: CLK_3073 or CLK_3713
   KEGG R04566

9. (3R)-3-Hydroxypalmitoyl-[acyl-carrier-protein] hydro-lyase (MNXR144_i), EC 2.3.1.85, 2.3.1.86, 4.2.1.59, 4.2.1.61
   H2O + trans-Tetradec-2-enoyl-[acp] <=> (3R)-3-Hydroxytetradecanoyl-[acyl-carrier protein]  (intracellular)
   Genes: CLK_3070
   KEGG R04568

10. (3R)-3-Hydroxydodecanoyl-[acyl-carrier-protein]:NADP+ oxidoreductase (MNXR186_i), EC 1.1.1.100, 2.3.1.85, 2.3.1.86
   H(+) + 3-Oxododecanoyl-[acp] + NADPH <=> (R)-3-Hydroxydodecanoyl-[acp] + NADP(+)  (intracellular)
   Genes: CLK_3073 or CLK_3713
   KEGG R04964

11. (3R)-3-Hydroxybutanoyl-[acyl-carrier-protein] hydro-lyase (MNXR142_i), EC 2.3.1.85, 2.3.1.86, 4.2.1.58, 4.2.1.59, 4.2.1.60, 4.2.1.61
   H2O + trans-Dodec-2-enoyl-[acp] <=> (R)-3-Hydroxydodecanoyl-[acp]  (intracellular)
   Genes: CLK_3070
   KEGG R04965

12. (3R)-3-Hydroxydecanoyl-[acyl-carrier-protein]:NADP+ oxidoreductase (MNXR185_i), EC 1.1.1.100, 2.3.1.85, 2.3.1.86
   H(+) + 3-Oxodecanoyl-[acp] + NADPH <=> (3R)-3-Hydroxydecanoyl-[acyl-carrier protein] + NADP(+)  (intracellular)
   Genes: CLK_3073 or CLK_3713
   KEGG R04534

13. (3R)-3-Hydroxybutanoyl-[acyl-carrier-protein] hydro-lyase (MNXR141_i), EC 2.3.1.85, 2.3.1.86, 4.2.1.58, 4.2.1.59, 4.2.1.60, 4.2.1.61
   H2O + trans-Dec-2-enoyl-[acp] <=> (3R)-3-Hydroxydecanoyl-[acyl-carrier protein]  (intracellular)
   Genes: CLK_3070
   KEGG R04535

14. (3R)-3-Hydroxyoctanoyl-[acyl-carrier-protein]:NADP+ oxidoreductase (MNXR196_i), EC 1.1.1.100, 2.3.1.85, 2.3.1.86
   H(+) + 3-Oxooctanoyl-[acp] + NADPH <=> (3R)-3-Hydroxyoctanoyl-[acyl-carrier protein] + NADP(+)  (intracellular)
   Genes: CLK_3073 or CLK_3713
   KEGG R04536

15. (3R)-3-Hydroxybutanoyl-[acyl-carrier-protein] hydro-lyase (MNXR152_i), EC 2.3.1.85, 2.3.1.86, 4.2.1.58, 4.2.1.59, 4.2.1.61
   H2O + trans-Oct-2-enoyl-[acp] <=> (3R)-3-Hydroxyoctanoyl-[acyl-carrier protein]  (intracellular)
   Genes: CLK_3070
   KEGG R04537

16. (3R)-3-Hydroxyhexanoyl-[acyl-carrier-protein]:NADP+ oxidoreductase (MNXR195_i), EC 1.1.1.100, 2.3.1.85, 2.3.1.86
   H(+) + 3-Oxohexanoyl-[acp] + NADPH <=> (R)-3-Hydroxyhexanoyl-[acp] + NADP(+)  (intracellular)
   Genes: CLK_3073 or CLK_3713
   KEGG R04953

17. (3R)-3-Hydroxybutanoyl-[acyl-carrier-protein] hydro-lyase (MNXR151_i), EC 2.3.1.85, 2.3.1.86, 4.2.1.58, 4.2.1.59
   H2O + trans-Hex-2-enoyl-[acp] <=> (R)-3-Hydroxyhexanoyl-[acp]  (intracellular)
   Genes: CLK_3070
   KEGG R04954

18. (3R)-3-Hydroxybutanoyl-[acyl-carrier protein]:NADP+ oxidoreductase (MNXR15709_i), EC 1.1.1.100, 2.3.1.85, 2.3.1.86
   H(+) + acetoacetyl-[acyl-carrier protein] + NADPH <=> NADP(+) + (3R)-3-Hydroxybutanoyl-[acyl-carrier protein]  (intracellular)
   Genes: CLK_3073 or CLK_3713
   KEGG R04533

19. (3R)-3-Hydroxybutanoyl-[acyl-carrier-protein] hydro-lyase (MNXR7646_i), EC 4.2.1.58, 4.2.1.59
   H2O + But-2-enoyl-[acyl-carrier protein] <=> (3R)-3-Hydroxybutanoyl-[acyl-carrier protein]  (intracellular)
   Genes: CLK_3070
   KEGG R04428

20. Tetradecanoyl-[acyl-carrier protein]:malonyl-CoA C-acyltransferase(decarboxylating, oxoacyl- and enoyl-reducing and thioester-hydrolysing) (MNXR1832_i), EC 1.3.1.10, 2.3.1.85
   H(+) + trans-Tetradec-2-enoyl-[acp] + NADPH <=> NADP(+) + myristoyl-[acyl-carrier protein]  (intracellular)
   Genes: CLK_3075
   KEGG R04967

21. Tetradecanoyl-[acyl-carrier protein]:malonyl-CoA C-acyltransferase(decarboxylating, oxoacyl- and enoyl-reducing) (MNXR1831_i), EC 1.3.1.9, 2.3.1.86
   H(+) + NADH(2-) + trans-Tetradec-2-enoyl-[acp] <=> myristoyl-[acyl-carrier protein] + NAD(+)  (intracellular)
   Genes: CLK_3075
   KEGG R04966

22. Tetradecanoyl-[acyl-carrier protein]:malonyl-[acyl-carrier-protein] C-acyltransferase (decarboxylating) (MNXR36129_i), EC 2.3.1.179, 2.3.1.180, 2.3.1.41, 2.3.1.85, 2.3.1.86
   CO(2) + 3-oxopalmitoyl-[acyl-carrier protein] + holo-[acyl-carrier protein] <=> carboxyacetyl-[acyl-carrier protein] + myristoyl-[acyl-carrier protein]  (intracellular)
   Genes: CLK_3072
   KEGG R04968

23. Acyl-[acyl-carrier-protein]:malonyl-[acyl-carrier-protein] C-acyltransferase (decarboxylating) (MNXR36022_i), EC 2.3.1.179, 2.3.1.180, 2.3.1.41, 2.3.1.85, 2.3.1.86
   acetyl-[acyl-carrier protein] + carboxyacetyl-[acyl-carrier protein] <=> acetoacetyl-[acyl-carrier protein] + CO(2) + holo-[acyl-carrier protein]  (intracellular)
   Genes: CLK_0132 or CLK_3077 or CLK_3072
   KEGG R04355

24. acetyl-CoA:[acyl-carrier-protein] S-acetyltransferase (MNXR35617_i), EC 2.3.1.179, 2.3.1.180, 2.3.1.38, 2.3.1.41, 2.3.1.85, 2.3.1.86
   CoA + acetyl-[acyl-carrier protein] <=> acetyl-CoA(4-) + holo-[acyl-carrier protein]  (intracellular)
   Genes: CLK_0132 or CLK_3077
   KEGG R01624

25. dodecanoyl-[acyl-carrier-protein]:malonyl-[acyl-carrier-protein] C-acyltransferase (decarboxylating) (MNXR54913_i), EC 2.3.1.179, 2.3.1.180, 2.3.1.41, 2.3.1.85, 2.3.1.86
   CO(2) + 3-Oxotetradecanoyl-[acp] + holo-[acyl-carrier protein] <=> carboxyacetyl-[acyl-carrier protein] + a dodecanoyl-[acp]  (intracellular)
   Genes: CLK_3072
   KEGG R04726

26. Dodecanoyl-[acyl-carrier protein]:malonyl-CoA C-acyltransferase(decarboxylating, oxoacyl- and enoyl-reducing) (MNXR55308_i), EC 1.3.1.9, 2.3.1.86
   H(+) + NADH(2-) + trans-Dodec-2-enoyl-[acp] <=> a dodecanoyl-[acp] + NAD(+)  (intracellular)
   Genes: CLK_3075
   KEGG R04724

27. Dodecanoyl-[acyl-carrier protein]: malonyl-CoA C-acyltransferase(decarboxylating, oxoacyl- and enoyl-reducing and thioester-hydrolysing) (MNXR55309_i), EC 1.3.1.10, 2.3.1.85
   H(+) + trans-Dodec-2-enoyl-[acp] + NADPH <=> NADP(+) + a dodecanoyl-[acp]  (intracellular)
   Genes: CLK_3075
   KEGG R04725

28. Dodecanoyl-[acyl-carrier-protein] hydrolase (MNXR36855_i), EC 3.1.2.14, 3.1.2.21
   H2O + a dodecanoyl-[acp] <=> H(+) + laurate + holo-[acyl-carrier protein]  (intracellular)
   KEGG R04014

29. Decanoyl-[acyl-carrier protein]:malonyl-[acyl-carrier-protein] C-acyltransferase (decarboxylating) (MNXR36128_i), EC 2.3.1.179, 2.3.1.180, 2.3.1.41, 2.3.1.85, 2.3.1.86
   CO(2) + 3-Oxododecanoyl-[acp] + holo-[acyl-carrier protein] <=> decanoyl-[acyl-carrier protein] + carboxyacetyl-[acyl-carrier protein]  (intracellular)
   Genes: CLK_3072
   KEGG R04963

30. Decanoyl-[acyl-carrier protein]:malonyl-CoA C-acyltransferase(decarboxylating, oxoacyl- and enoyl-reducing) (MNXR1825_i), EC 1.3.1.9, 2.3.1.86
   H(+) + NADH(2-) + trans-Dec-2-enoyl-[acp] <=> decanoyl-[acyl-carrier protein] + NAD(+)  (intracellular)
   Genes: CLK_3075
   KEGG R04961

31. Decanoyl-[acyl-carrier protein]:malonyl-CoA C-acyltransferase(decarboxylating, oxoacyl- and enoyl-reducing and thioester-hydrolysing) (MNXR1826_i), EC 1.3.1.10, 2.3.1.85
   H(+) + trans-Dec-2-enoyl-[acp] + NADPH <=> decanoyl-[acyl-carrier protein] + NADP(+)  (intracellular)
   Genes: CLK_3075
   KEGG R04962

32. Octanoyl-[acyl-carrier protein]:malonyl-CoA C-acyltransferase(decarboxylating, oxoacyl- and enoyl-reducing and thioester-hydrolysing) (MNXR1848_i), EC 1.3.1.10, 2.3.1.85
   H(+) + trans-Oct-2-enoyl-[acp] + NADPH <=> NADP(+) + octanoyl-[acyl-carrier protein]  (intracellular)
   Genes: CLK_3075
   KEGG R04959

33. Hexanoyl-[acyl-carrier protein]:oxoacyl- and enoyl-reducing and thioester-hydrolysing) (MNXR1846_i), EC 1.3.1.10, 2.3.1.85
   H(+) + trans-Hex-2-enoyl-[acp] + NADPH <=> Hexanoyl-[acp] + NADP(+)  (intracellular)
   Genes: CLK_3075
   KEGG R04956

34. Hexanoyl-[acyl-carrier protein]:malonyl-CoA C-acyltransferase(decarboxylating, oxoacyl- and enoyl-reducing) (MNXR1845_i), EC 1.3.1.9, 2.3.1.86
   H(+) + NADH(2-) + trans-Hex-2-enoyl-[acp] <=> Hexanoyl-[acp] + NAD(+)  (intracellular)
   Genes: CLK_3075
   KEGG R04955

35. hexanoyl-[acyl-carrier protein]:malonyl-[acyl-carrier-protein] C-acyltransferase (decarboxylating) (MNXR36126_i), EC 2.3.1.179, 2.3.1.180, 2.3.1.41, 2.3.1.85, 2.3.1.86
   CO(2) + 3-Oxooctanoyl-[acp] + holo-[acyl-carrier protein] <=> carboxyacetyl-[acyl-carrier protein] + Hexanoyl-[acp]  (intracellular)
   Genes: CLK_3072
   KEGG R04957

36. Octanoyl-[acyl-carrier protein]:malonyl-[acyl-carrier-protein] C-acyltransferase (decarboxylating) (MNXR36127_i), EC 2.3.1.179, 2.3.1.180, 2.3.1.41, 2.3.1.85, 2.3.1.86
   CO(2) + 3-Oxodecanoyl-[acp] + holo-[acyl-carrier protein] <=> carboxyacetyl-[acyl-carrier protein] + octanoyl-[acyl-carrier protein]  (intracellular)
   Genes: CLK_3072
   KEGG R04960

37. butyryl-[acyl-carrier protein]:malonyl-[acyl-carrier-protein] C-acyltransferase (decarboxylating) (MNXR36125_i), EC 2.3.1.179, 2.3.1.180, 2.3.1.41, 2.3.1.85, 2.3.1.86
   CO(2) + 3-Oxohexanoyl-[acp] + holo-[acyl-carrier protein] <=> carboxyacetyl-[acyl-carrier protein] + Butyryl-[acp]  (intracellular)
   Genes: CLK_3072
   KEGG R04952

38. Butyryl-[acyl-carrier protein]:malonyl-CoA C-acyltransferase(decarboxylating, oxoacyl- and enoyl-reducing) (MNXR1843_i), EC 1.3.1.9, 2.3.1.86
   H(+) + NADH(2-) + But-2-enoyl-[acyl-carrier protein] <=> Butyryl-[acp] + NAD(+)  (intracellular)
   Genes: CLK_3075
   KEGG R04429

39. Butyryl-[acyl-carrier protein]:malonyl-CoA C-acyltransferase(decarboxylating, oxoacyl- and enoyl-reducing and thioester-hydrolysing) (MNXR1844_i), EC 1.3.1.10
   H(+) + But-2-enoyl-[acyl-carrier protein] + NADPH <=> Butyryl-[acp] + NADP(+)  (intracellular)
   Genes: CLK_3075
   KEGG R04430

40. Octanoyl-[acyl-carrier protein]:malonyl-CoA C-acyltransferase(decarboxylating, oxoacyl- and enoyl-reducing) (MNXR1847_i), EC 1.3.1.9, 2.3.1.86
   H(+) + NADH(2-) + trans-Oct-2-enoyl-[acp] <=> NAD(+) + octanoyl-[acyl-carrier protein]  (intracellular)
   Genes: CLK_3075
   KEGG R04958

41. R07765 (MNXR1839_i), EC 1.3.1.93
   H(+) + NADH(2-) + (2E)-Octadecenoyl-[acp] <=> Octadecanoyl-[acyl-carrier protein] + NAD(+)  (intracellular)
   Genes: CLK_3075
   KEGG R07765

42. Malonyl-CoA:[acyl-carrier-protein] S-malonyltransferase (MNXR35619_i), EC 2.3.1.0, 2.3.1.39, 2.3.1.85, 2.3.1.86
   CoA + carboxyacetyl-[acyl-carrier protein] <=> malonyl-CoA(5-) + holo-[acyl-carrier protein]  (intracellular)
   Genes: CLK_3074
   KEGG R01626

43. Acetyl-CoA:carbon-dioxide ligase (ADP-forming) (MNXR358_i), EC 6.4.1.2
   H(+) + malonyl-CoA(5-) + ADP + phosphate <=> acetyl-CoA(4-) + ATP + bicarbonate  (intracellular)
   Genes: CLK_3067 or CLK_3068 or CLK_3069 or CLK_3071
   KEGG R00742

44. Palmitate:CoA ligase (AMP-forming) (MNXR2003_i), EC 6.2.1.12, 6.2.1.3
   diphosphate(3-) + AMP + palmitoyl-CoA <=> palmitate + CoA + ATP  (intracellular)
   Genes: MetaCyc_GH05_2621_MONOMER
   KEGG R01280